1744.0 (lanl/friendlyNets): Methane metabolism
Organism: Propionibacterium freudenreichii
3 reactions and 3 genes.
The model file names no subsystems; reactions are grouped by the subsystem or pathway that their identifiers have in BiGG, VMH, KEGG or MetaCyc, so a group may be only a fragment of its pathway.

reaction | equation | compartment | EC | gene rule | PMID
ATP:D-fructose-6-phosphate 1-phosphotransferase | D-fructose-6-phosphate + ATP → D-fructose-1,6-bisphosphate + ADP + H+ | cytosol | 2.7.1.11 | WP_013160738.1 | -
D-fructose-1,6-bisphosphate D-glyceraldehyde-3-phosphate-lyase (glycerone-phosphate-forming) | D-fructose-1,6-bisphosphate ⇌ Glycerone-phosphate + Glyceraldehyde3-phosphate | cytosol | 4.1.2.13 | WP_048735420.1 or WP_013162216.1 | -
methanol:NAD+ oxidoreductase | Methanol + NAD → NADH + Formaldehyde + H+ | cytosol | 1.1.1.244 | - | -